AGORA2 Staphylococcus aureus subsp aureus WW2703 97: Inositol phosphate metabolism
Organism: Staphylococcus aureus subsp aureus WW2703 97
3 reactions and 1 gene.

1. Myo-Inositol 1-Phosphatase, EC 3.1.3.25
   H2O + 1D-myo-inositol 1-phosphate(2-) → myo-inositol + phosphate  (cytosol)
   Genes: SAYG_RS11125

2. Myo-Inositol 3-Phosphatase, EC 3.1.3.25
   H2O + 1D-myo-inositol 3-phosphate(2-) → myo-inositol + phosphate  (cytosol)
   Genes: SAYG_RS11125

3. Myo-Inositol 4-Phosphatase, EC 3.1.3.25
   H2O + 1D-myo-inositol 4-phosphate(2-) → myo-inositol + phosphate  (cytosol)
   Genes: SAYG_RS11125